One subsystem of AGORA2 Bacillus cereus BDRD ST196, a genome-scale metabolic model of Bacillus cereus BDRD ST196, version 2.01: 16 reactions and 29 genes.

1. 1-pyrroline-5-carboxylate dehydrogenase, EC 1.5.1.12
   1-Pyrroline-5-carboxylate + 2 H2O + NAD+ → L-glutamate + H+ + NADH  (cytosol)
   Genes: BCERE0014_RS01470

2. ATP:L-glutamate 1-phosphotransferase
   ATP + L-glutamate + H+ ⇌ ADP + L-Glutamyl 1-phosphate  (cytosol)
   Genes: BCERE0014_RS23775 or WP_002016070.1

3. Glutamine Synthetase, EC 6.3.1.2
   ATP + L-glutamate + Ammonium → ADP + L-glutamine + H+ + phosphate  (cytosol)
   Genes: 526976.3.114_18.peg

4. L-Glutamine:D-glutamyl-peptide 5-glutamyltransferase
   D-Glutamyl-peptide + L-glutamine ⇌ 5-L-Glutamyl-D-glutamyl-peptide + Ammonium  (cytosol)
   Genes: BCERE0014_RS18330 or WP_002014859.1

5. glutaminase, EC 1.4.1.13, 1.4.7.1, 3.5.1.2, 3.5.1.38, 4.3.3.6, 6.3.4.2, 6.3.5.2, 6.3.5.4, 6.3.5.5
   L-glutamine + H2O → L-glutamate + Ammonium  (cytosol)
   Genes: 526976.3.2454.peg

6. Glutamate Decarboxylase, EC 4.1.1.15
   L-glutamate + H+ → 4-Aminobutanoate + CO2  (cytosol)
   Genes: WP_033708702.1 or WP_033709392.1 or BCERE0014_RS17360

7. 4-aminobutyrate transaminase, EC 2.6.1.19
   4-Aminobutanoate + 2-Oxoglutarate → L-glutamate + Succinic semialdehyde  (cytosol)
   Genes: BCERE0014_RS01540 or BCERE0014_RS10855

8. glutamate dehydrogenase (NAD), EC 1.4.1.4
   L-glutamate + H2O + NAD+ → 2-Oxoglutarate + H+ + NADH + Ammonium  (cytosol)
   Genes: 526976.3.3638_6.peg or 526976.3.3785_6.peg

9. D-alanine transaminase, EC 2.6.1.21
   2-Oxoglutarate + D-alanine ⇌ D-Glutamate + Pyruvate  (cytosol)
   Genes: (BCERE0014_RS10025 or BCERE0014_RS24055) or (WP_033709578.1 or WP_016102085.1)

10. D-Glutamate hydro-lyase (cyclizing)
   D-Glutamate ⇌ 5-Oxo-D-proline + H2O  (cytosol)
   Genes: BCERE0014_RS20440 or WP_002034155.1

11. D-Glutamate(D-aspartate):oxygen oxidoreductase (deaminating)
   D-Glutamate + H2O + O2 → 2-Oxoglutarate + Hydrogen peroxide + Ammonium  (cytosol)
   Genes: WP_002032609.1

12. glutamate dehydrogenase (NADP), EC 1.4.1.4
   L-glutamate + H2O + NADP+ ⇌ 2-Oxoglutarate + H+ + NADPH + Ammonium  (cytosol)
   Genes: 526976.3.3638_2.peg or 526976.3.3785_2.peg

13. L-Glutamate:NADP+ oxidoreductase (transaminating), EC 1.4.1.13
   2 L-glutamate + NADP+ ⇌ 2-Oxoglutarate + L-glutamine + H+ + NADPH  (cytosol)
   Genes: (BCERE0014_RS12710 or BCERE0014_RS05645 or BCERE0014_RS02270) and unknown gene

14. glutamate synthase (NADH2), EC 1.4.1.13
   2-Oxoglutarate + L-glutamine + H+ + NADH → 2 L-glutamate + NAD+  (cytosol)
   Genes: 526976.3.2495_1.peg

15. glutamate racemase, EC 5.1.1.3
   D-Glutamate ⇌ L-glutamate  (cytosol)
   Genes: 526976.3.1132.peg or 526976.3.1133.peg

16. 1-pyrroline-5-carboxylate dehydrogenase, EC 1.5.1.12
   L-Glutamate 5-semialdehyde + H2O + NAD+ → L-glutamate + 2 H+ + NADH  (cytosol)
   Genes: BCERE0014_RS01470

Genes: BCERE0014_RS01540, BCERE0014_RS10855, BCERE0014_RS10025, BCERE0014_RS24055, WP_033709578.1, WP_016102085.1, BCERE0014_RS23775, WP_002016070.1, 526976.3.114_18.peg, WP_033708702.1, WP_033709392.1, BCERE0014_RS17360, 526976.3.3638_6.peg, 526976.3.3785_6.peg, 526976.3.3638_2.peg, 526976.3.3785_2.peg, BCERE0014_RS18330, WP_002014859.1, BCERE0014_RS20440, WP_002034155.1, 526976.3.2454.peg, WP_002032609.1, BCERE0014_RS12710, BCERE0014_RS05645, BCERE0014_RS02270, 526976.3.1132.peg, 526976.3.1133.peg, 526976.3.2495_1.peg, BCERE0014_RS01470

Subsystem: Glutamate metabolism